59610.0 (lanl/friendlyNets): Biotin metabolism
Organism: Desulforamulus reducens
6 reactions and 1 gene.
The model file names no subsystems; reactions are grouped by the subsystem or pathway that their identifiers have in BiGG, VMH, KEGG or MetaCyc, so a group may be only a fragment of its pathway.

- BIOT + ATP => PPi + Biotinyl-5-AMP in the cytosol. Biotin:CoA ligase (AMP-forming) (EC 6.2.1.11, 6.3.4.10, 6.3.4.11), encoded by ABO48717.1.
- Biotinyl-5-AMP + Apo-[carboxylase] <=> AMP + H+ + Holo-[carboxylase] in the cytosol. Biotinyl-5'-AMP:apo-[carboxylase] ligase (AMP-forming) (EC 6.3.4.10, 6.3.4.11, 6.3.4.15), encoded by ABO48717.1.
- O-[S-(6-methoxycarbonylhexanoyl)pantetheine-4'-phosphoryl]-L-serine(1-) residue + H2O => Methanol + 7-Hydroxy-7-oxoheptanoyl-[acyl-carrier protein] in the cytosol. pimelyl-[acyl-carrier protein] methyl ester hydrolase (EC 3.1.1.85), no gene assigned.
- L-Alanine + H+ + 7-Hydroxy-7-oxoheptanoyl-[acyl-carrier protein] => CO2 + 8-Amino-7-oxononanoate + ACP in the cytosol. RXN-11484 (EC 2.3.1.47), no gene assigned.
- 8-Amino-7-oxononanoate + S-Adenosyl-L-methionine => 7-8-Diaminononanoate + S-Adenosyl-4-methylthio-2-oxobutanoate in the cytosol. S-Adenosyl-L-methionine:8-amino-7-oxononanoate aminotransferase (EC 2.6.1.62), no gene assigned.
- ATP + CO2 + 7-8-Diaminononanoate => ADP + Phosphate + 3 H+ + Dethiobiotin in the cytosol. 7,8-Diaminononanoate:carbon-dioxide cyclo-ligase (EC 6.3.3.3), no gene assigned.